Model Exported from COBRA Toolbox (emilpaulitz/PCM): Water-water cycle (part 15 of 17)
Organism: an organism or community that the file does not name
8 reactions and 67 genes.

(continued) ATSah_0_1G47530 and ATSah_0_1G50100 and ATSah_0_2G46910 and ATSah_0_4G20600 and ATSah_0_4G37200 and ATSah_0_5G62160 and AtCg00510 and AtCg00630 and AtCg01060) or (ATSah_0_CG10580 and ATSah_0_CG10650 and ATSah_0_1G12040 and ATSah_0_1G17180 and ATSah_0_1G37070 and ATSah_0_1G37990 and ATSah_0_1G47530 and ATSah_0_1G50100 and ATSah_0_2G46910 and ATSah_0_4G20600 and ATSah_0_4G37200 and ATSah_0_5G62160 and AtCg00510 and AtCg00630 and AtCg01060) or (ATSah_0_CG10510 and ATSah_0_CG10680 and ATSah_0_1G12040 and ATSah_0_1G17180 and ATSah_0_1G37070 and ATSah_0_1G37990 and ATSah_0_1G47530 and ATSah_0_1G50100 and ATSah_0_2G46910 and ATSah_0_4G20600 and ATSah_0_4G37200 and ATSah_0_5G62160 and AtCg00510 and AtCg00630 and AtCg01060) or (ATSah_0_CG10500 and ATSah_0_CG10690 and ATSah_0_1G12040 and ATSah_0_1G17180 and ATSah_0_1G37070 and ATSah_0_1G37990 and ATSah_0_1G47530 and ATSah_0_1G50100 and ATSah_0_2G46910 and ATSah_0_4G20600 and ATSah_0_4G37200 and ATSah_0_5G62160 and AtCg00510 and AtCg00630 and AtCg01060) or (ATSah_0_CG10580 and ATSah_0_CG10590 and ATSah_0_1G12040 and ATSah_0_1G17180 and ATSah_0_1G37070 and ATSah_0_1G37990 and ATSah_0_1G47530 and ATSah_0_1G50100 and ATSah_0_2G46910 and ATSah_0_4G20600 and ATSah_0_4G37200 and ATSah_0_5G62160 and AtCg00510 and AtCg00630 and AtCg01060) or (ATSah_0_CG10510 and ATSah_0_CG10640 and ATSah_0_1G12040 and ATSah_0_1G17180 and ATSah_0_1G37070 and ATSah_0_1G37990 and ATSah_0_1G47530 and ATSah_0_1G50100 and ATSah_0_2G46910 and ATSah_0_4G20600 and ATSah_0_4G37200 and ATSah_0_5G62160 and AtCg00510 and AtCg00630 and AtCg01060) or (ATSah_0_CG10500 and ATSah_0_CG10650 and ATSah_0_1G12040 and ATSah_0_1G17180 and ATSah_0_1G37070 and ATSah_0_1G37990 and ATSah_0_1G47530 and ATSah_0_1G50100 and ATSah_0_2G46910 and ATSah_0_4G20600 and ATSah_0_4G37200 and ATSah_0_5G62160 and AtCg00510 and AtCg00630 and AtCg01060) or (ATSah_0_CG10510 and ATSah_0_CG10580 and ATSah_0_1G12040 and ATSah_0_1G17180 and ATSah_0_1G37070 and ATSah_0_1G37990 and ATSah_0_1G47530 and ATSah_0_1G50100 and ATSah_0_2G46910 and ATSah_0_4G20600 and ATSah_0_4G37200 and ATSah_0_5G62160 and AtCg00510 and AtCg00630 and AtCg01060) or (ATSah_0_CG10500 and ATSah_0_CG10590 and ATSah_0_1G12040 and ATSah_0_1G17180 and ATSah_0_1G37070 and ATSah_0_1G37990 and ATSah_0_1G47530 and ATSah_0_1G50100 and ATSah_0_2G46910 and ATSah_0_4G20600 and ATSah_0_4G37200 and ATSah_0_5G62160 and AtCg00510 and AtCg00630 and AtCg01060) or (ATSah_0_CG10500 and ATSah_0_CG10510 and ATSah_0_1G12040 and ATSah_0_1G17180 and ATSah_0_1G37070 and ATSah_0_1G37990 and ATSah_0_1G47530 and ATSah_0_1G50100 and ATSah_0_2G46910 and ATSah_0_4G20600 and ATSah_0_4G37200 and ATSah_0_5G62160 and AtCg00510 and AtCg00630 and AtCg01060) or (ATSah_0_CG10220 and ATSah_0_CG10690 and ATSah_0_1G12040 and ATSah_0_1G17180 and ATSah_0_1G37070 and ATSah_0_1G37990 and ATSah_0_1G47530 and ATSah_0_1G50100 and ATSah_0_2G46910 and ATSah_0_4G20600 and ATSah_0_4G37200 and ATSah_0_5G62160 and AtCg00510 and AtCg00630 and AtCg01060) or (ATSah_0_CG10220 and ATSah_0_CG10650 and ATSah_0_1G12040 and ATSah_0_1G17180 and ATSah_0_1G37070 and ATSah_0_1G37990 and ATSah_0_1G47530 and ATSah_0_1G50100 and ATSah_0_2G46910 and ATSah_0_4G20600 and ATSah_0_4G37200 and ATSah_0_5G62160 and AtCg00510 and AtCg00630 and AtCg01060) or (ATSah_0_CG10220 and ATSah_0_CG10590 and ATSah_0_1G12040 and ATSah_0_1G17180 and ATSah_0_1G37070 and ATSah_0_1G37990 and ATSah_0_1G47530 and ATSah_0_1G50100 and ATSah_0_2G46910 and ATSah_0_4G20600 and ATSah_0_4G37200 and ATSah_0_5G62160 and AtCg00510 and AtCg00630 and AtCg01060) or (ATSah_0_CG10220 and ATSah_0_CG10510 and ATSah_0_1G12040 and ATSah_0_1G17180 and ATSah_0_1G37070 and ATSah_0_1G37990 and ATSah_0_1G47530 and ATSah_0_1G50100 and ATSah_0_2G46910 and ATSah_0_4G20600 and ATSah_0_4G37200 and ATSah_0_5G62160 and AtCg00510 and AtCg00630 and AtCg01060) or (ATSah_0_CG10680 and ATSah_0_CG10690 and ATSah_0_1G12040 and ATSah_0_1G17180 and ATSah_0_1G37070 and ATSah_0_1G37990 and ATSah_0_1G50100 and ATSah_0_2G21460 and ATSah_0_2G46910 and ATSah_0_3G25290 and ATSah_0_4G20600 and ATSah_0_5G62160 and AtCg00510 and AtCg00630 and AtCg01060) or (ATSah_0_CG10650 and ATSah_0_CG10680 and ATSah_0_1G12040 and ATSah_0_1G17180 and ATSah_0_1G37070 and ATSah_0_1G37990 and ATSah_0_1G50100 and ATSah_0_2G21460 and ATSah_0_2G46910 and ATSah_0_3G25290 and ATSah_0_4G20600 and ATSah_0_5G62160 and AtCg00510 and AtCg00630 and AtCg01060) or (ATSah_0_CG10640 and ATSah_0_CG10690 and ATSah_0_1G12040 and ATSah_0_1G17180 and ATSah_0_1G37070 and ATSah_0_1G37990 and ATSah_0_1G50100 and ATSah_0_2G21460 and ATSah_0_2G46910 and ATSah_0_3G25290 and ATSah_0_4G20600 and ATSah_0_5G62160 and AtCg00510 and AtCg00630 and AtCg01060) or (ATSah_0_CG10640 and ATSah_0_CG10650 and ATSah_0_1G12040 and ATSah_0_1G17180 and ATSah_0_1G37070 and ATSah_0_1G37990 and ATSah_0_1G50100 and ATSah_0_2G21460 and ATSah_0_2G46910 and ATSah_0_3G25290 and ATSah_0_4G20600 and ATSah_0_5G62160 and AtCg00510 and AtCg00630 and AtCg01060) or (ATSah_0_CG10590 and ATSah_0_CG10680 and ATSah_0_1G12040 and ATSah_0_1G17180 and ATSah_0_1G37070 and ATSah_0_1G37990 and ATSah_0_1G50100 and ATSah_0_2G21460 and ATSah_0_2G46910 and ATSah_0_3G25290 and ATSah_0_4G20600 and ATSah_0_5G62160 and AtCg00510 and AtCg00630 and AtCg01060) or (ATSah_0_CG10580 and ATSah_0_CG10690 and ATSah_0_1G12040 and ATSah_0_1G17180 and ATSah_0_1G37070 and ATSah_0_1G37990 and ATSah_0_1G50100 and ATSah_0_2G21460 and ATSah_0_2G46910 and ATSah_0_3G25290 and ATSah_0_4G20600 and ATSah_0_5G62160 and AtCg00510 and AtCg00630 and AtCg01060) or (ATSah_0_CG10590 and ATSah_0_CG10640 and ATSah_0_1G12040 and ATSah_0_1G17180 and ATSah_0_1G37070 and ATSah_0_1G37990 and ATSah_0_1G50100 and ATSah_0_2G21460 and ATSah_0_2G46910 and ATSah_0_3G25290 and ATSah_0_4G20600 and ATSah_0_5G62160 and AtCg00510 and AtCg00630 and AtCg01060) or (ATSah_0_CG10580 and ATSah_0_CG10650 and ATSah_0_1G12040 and ATSah_0_1G17180 and ATSah_0_1G37070 and ATSah_0_1G37990 and ATSah_0_1G50100 and ATSah_0_2G21460 and ATSah_0_2G46910 and ATSah_0_3G25290 and ATSah_0_4G20600 and ATSah_0_5G62160 and AtCg00510 and AtCg00630 and AtCg01060) or (ATSah_0_CG10510 and ATSah_0_CG10680 and ATSah_0_1G12040 and ATSah_0_1G17180 and ATSah_0_1G37070 and ATSah_0_1G37990 and ATSah_0_1G50100 and ATSah_0_2G21460 and ATSah_0_2G46910 and ATSah_0_3G25290 and ATSah_0_4G20600 and ATSah_0_5G62160 and AtCg00510 and AtCg00630 and AtCg01060) or (ATSah_0_CG10500 and ATSah_0_CG10690 and ATSah_0_1G12040 and ATSah_0_1G17180 and ATSah_0_1G37070 and ATSah_0_1G37990 and ATSah_0_1G50100 and ATSah_0_2G21460 and ATSah_0_2G46910 and ATSah_0_3G25290 and ATSah_0_4G20600 and ATSah_0_5G62160 and AtCg00510 and AtCg00630 and AtCg01060) or (ATSah_0_CG10580 and ATSah_0_CG10590 and ATSah_0_1G12040 and ATSah_0_1G17180 and ATSah_0_1G37070 and ATSah_0_1G37990 and ATSah_0_1G50100 and ATSah_0_2G21460 and ATSah_0_2G46910 and ATSah_0_3G25290 and ATSah_0_4G20600 and ATSah_0_5G62160 and AtCg00510 and AtCg00630 and AtCg01060) or (ATSah_0_CG10510 and ATSah_0_CG10640 and ATSah_0_1G12040 and ATSah_0_1G17180 and ATSah_0_1G37070 and ATSah_0_1G37990 and ATSah_0_1G50100 and ATSah_0_2G21460 and ATSah_0_2G46910 and ATSah_0_3G25290 and ATSah_0_4G20600 and ATSah_0_5G62160 and AtCg00510 and AtCg00630 and AtCg01060) or (ATSah_0_CG10500 and ATSah_0_CG10650 and ATSah_0_1G12040 and ATSah_0_1G17180 and ATSah_0_1G37070 and ATSah_0_1G37990 and ATSah_0_1G50100 and ATSah_0_2G21460 and ATSah_0_2G46910 and ATSah_0_3G25290 and ATSah_0_4G20600 and ATSah_0_5G62160 and AtCg00510 and AtCg00630 and AtCg01060) or (ATSah_0_CG10510 and ATSah_0_CG10580 and ATSah_0_1G12040 and ATSah_0_1G17180 and ATSah_0_1G37070 and ATSah_0_1G37990 and ATSah_0_1G50100 and ATSah_0_2G21460 and ATSah_0_2G46910 and ATSah_0_3G25290 and ATSah_0_4G20600 and ATSah_0_5G62160 and AtCg00510 and AtCg00630 and AtCg01060) or (ATSah_0_CG10500 and ATSah_0_CG10590 and ATSah_0_1G12040 and ATSah_0_1G17180 and ATSah_0_1G37070 and ATSah_0_1G37990 and ATSah_0_1G50100 and ATSah_0_2G21460 and ATSah_0_2G46910 and ATSah_0_3G25290 and ATSah_0_4G20600 and ATSah_0_5G62160 and AtCg00510 and AtCg00630 and AtCg01060) or (ATSah_0_CG10500 and ATSah_0_CG10510 and ATSah_0_1G12040 and ATSah_0_1G17180 and ATSah_0_1G37070 and ATSah_0_1G37990 and ATSah_0_1G50100 and ATSah_0_2G21460 and ATSah_0_2G46910 and ATSah_0_3G25290 and ATSah_0_4G20600 and ATSah_0_5G62160 and AtCg00510 and AtCg00630 and AtCg01060) or (ATSah_0_CG10220 and ATSah_0_CG10690 and ATSah_0_1G12040 and ATSah_0_1G17180 and ATSah_0_1G37070 and ATSah_0_1G37990 and ATSah_0_1G50100 and ATSah_0_2G21460 and ATSah_0_2G46910 and ATSah_0_3G25290 and ATSah_0_4G20600 and ATSah_0_5G62160 and AtCg00510 and AtCg00630 and AtCg01060) or (ATSah_0_CG10220 and ATSah_0_CG10650 and ATSah_0_1G12040 and ATSah_0_1G17180 and ATSah_0_1G37070 and ATSah_0_1G37990 and ATSah_0_1G50100 and ATSah_0_2G21460 and ATSah_0_2G46910 and ATSah_0_3G25290 and ATSah_0_4G20600 and ATSah_0_5G62160 and AtCg00510 and AtCg00630 and AtCg01060) or (ATSah_0_CG10220 and ATSah_0_CG10590 and ATSah_0_1G12040 and ATSah_0_1G17180 and ATSah_0_1G37070 and ATSah_0_1G37990 and ATSah_0_1G50100 and ATSah_0_2G21460 and ATSah_0_2G46910 and ATSah_0_3G25290 and ATSah_0_4G20600 and ATSah_0_5G62160 and AtCg00510 and AtCg00630 and AtCg01060) or (ATSah_0_CG10220 and ATSah_0_CG10510 and ATSah_0_1G12040 and ATSah_0_1G17180 and ATSah_0_1G37070 and ATSah_0_1G37990 and ATSah_0_1G50100 and ATSah_0_2G21460 and ATSah_0_2G46910 and ATSah_0_3G25290 and ATSah_0_4G20600 and ATSah_0_5G62160 and AtCg00510 and AtCg00630 and AtCg01060) or (ATSah_0_CG10680 and ATSah_0_CG10690 and ATSah_0_1G12040 and ATSah_0_1G17180 and ATSah_0_1G37070 and ATSah_0_1G37990 and ATSah_0_1G47530 and ATSah_0_1G50100 and ATSah_0_2G21460 and ATSah_0_2G46910 and ATSah_0_4G20600 and ATSah_0_5G62160 and AtCg00510 and AtCg00630 and AtCg01060) or (ATSah_0_CG10650 and ATSah_0_CG10680 and ATSah_0_1G12040 and ATSah_0_1G17180 and ATSah_0_1G37070 and ATSah_0_1G37990 and ATSah_0_1G47530 and ATSah_0_1G50100 and ATSah_0_2G21460 and ATSah_0_2G46910 and ATSah_0_4G20600 and ATSah_0_5G62160 and AtCg00510 and AtCg00630 and AtCg01060) or (ATSah_0_CG10640 and ATSah_0_CG10690 and ATSah_0_1G12040 and ATSah_0_1G17180 and ATSah_0_1G37070 and ATSah_0_1G37990 and ATSah_0_1G47530 and ATSah_0_1G50100 and ATSah_0_2G21460 and ATSah_0_2G46910 and ATSah_0_4G20600 and ATSah_0_5G62160 and AtCg00510 and AtCg00630 and AtCg01060) or (ATSah_0_CG10640 and ATSah_0_CG10650 and ATSah_0_1G12040 and ATSah_0_1G17180 and ATSah_0_1G37070 and ATSah_0_1G37990 and ATSah_0_1G47530 and ATSah_0_1G50100 and ATSah_0_2G21460 and ATSah_0_2G46910 and ATSah_0_4G20600 and ATSah_0_5G62160 and AtCg00510 and AtCg00630 and AtCg01060) or (ATSah_0_CG10590 and ATSah_0_CG10680 and ATSah_0_1G12040 and ATSah_0_1G17180 and ATSah_0_1G37070 and ATSah_0_1G37990 and ATSah_0_1G47530 and ATSah_0_1G50100 and ATSah_0_2G21460 and ATSah_0_2G46910 and ATSah_0_4G20600 and ATSah_0_5G62160 and AtCg00510 and AtCg00630 and AtCg01060) or (ATSah_0_CG10580 and ATSah_0_CG10690 and ATSah_0_1G12040 and ATSah_0_1G17180 and ATSah_0_1G37070 and ATSah_0_1G37990 and ATSah_0_1G47530 and ATSah_0_1G50100 and ATSah_0_2G21460 and ATSah_0_2G46910 and ATSah_0_4G20600 and ATSah_0_5G62160 and AtCg00510 and AtCg00630 and AtCg01060) or (ATSah_0_CG10590 and ATSah_0_CG10640 and ATSah_0_1G12040 and ATSah_0_1G17180 and ATSah_0_1G37070 and ATSah_0_1G37990 and ATSah_0_1G47530 and ATSah_0_1G50100 and ATSah_0_2G21460 and ATSah_0_2G46910 and ATSah_0_4G20600 and ATSah_0_5G62160 and AtCg00510 and AtCg00630 and AtCg01060) or (ATSah_0_CG10580 and ATSah_0_CG10650 and ATSah_0_1G12040 and ATSah_0_1G17180 and ATSah_0_1G37070 and ATSah_0_1G37990 and ATSah_0_1G47530 and ATSah_0_1G50100 and ATSah_0_2G21460 and ATSah_0_2G46910 and ATSah_0_4G20600 and ATSah_0_5G62160 and AtCg00510 and AtCg00630 and AtCg01060) or (ATSah_0_CG10510 and ATSah_0_CG10680 and ATSah_0_1G12040 and ATSah_0_1G17180 and ATSah_0_1G37070 and ATSah_0_1G37990 and ATSah_0_1G47530 and ATSah_0_1G50100 and ATSah_0_2G21460 and ATSah_0_2G46910 and ATSah_0_4G20600 and ATSah_0_5G62160 and AtCg00510 and AtCg00630 and AtCg01060) or (ATSah_0_CG10500 and ATSah_0_CG10690 and ATSah_0_1G12040 and ATSah_0_1G17180 and ATSah_0_1G37070 and ATSah_0_1G37990 and ATSah_0_1G47530 and ATSah_0_1G50100 and ATSah_0_2G21460 and ATSah_0_2G46910 and ATSah_0_4G20600 and ATSah_0_5G62160 and AtCg00510 and AtCg00630 and AtCg01060) or (ATSah_0_CG10580 and ATSah_0_CG10590 and ATSah_0_1G12040 and ATSah_0_1G17180 and ATSah_0_1G37070 and ATSah_0_1G37990 and ATSah_0_1G47530 and ATSah_0_1G50100 and ATSah_0_2G21460 and ATSah_0_2G46910 and ATSah_0_4G20600 and ATSah_0_5G62160 and AtCg00510 and AtCg00630 and AtCg01060) or (ATSah_0_CG10510 and ATSah_0_CG10640 and ATSah_0_1G12040 and ATSah_0_1G17180 and ATSah_0_1G37070 and ATSah_0_1G37990 and ATSah_0_1G47530 and ATSah_0_1G50100 and ATSah_0_2G21460 and ATSah_0_2G46910 and ATSah_0_4G20600 and ATSah_0_5G62160 and AtCg00510 and AtCg00630 and AtCg01060) or (ATSah_0_CG10500 and ATSah_0_CG10650 and ATSah_0_1G12040 and ATSah_0_1G17180 and ATSah_0_1G37070 and ATSah_0_1G37990 and ATSah_0_1G47530 and ATSah_0_1G50100 and ATSah_0_2G21460 and ATSah_0_2G46910 and ATSah_0_4G20600 and ATSah_0_5G62160 and AtCg00510 and AtCg00630 and AtCg01060) or (ATSah_0_CG10510 and ATSah_0_CG10580 and ATSah_0_1G12040 and ATSah_0_1G17180 and ATSah_0_1G37070 and ATSah_0_1G37990 and ATSah_0_1G47530 and ATSah_0_1G50100 and ATSah_0_2G21460 and ATSah_0_2G46910 and ATSah_0_4G20600 and ATSah_0_5G62160 and AtCg00510 and AtCg00630 and AtCg01060) or (ATSah_0_CG10500 and ATSah_0_CG10590 and ATSah_0_1G12040 and ATSah_0_1G17180 and ATSah_0_1G37070 and ATSah_0_1G37990 and ATSah_0_1G47530 and ATSah_0_1G50100 and ATSah_0_2G21460 and ATSah_0_2G46910 and ATSah_0_4G20600 and ATSah_0_5G62160 and AtCg00510 and AtCg00630 and AtCg01060) or (ATSah_0_CG10500 and ATSah_0_CG10510 and ATSah_0_1G12040 and ATSah_0_1G17180 and ATSah_0_1G37070 and ATSah_0_1G37990 and ATSah_0_1G47530 and ATSah_0_1G50100 and ATSah_0_2G21460 and ATSah_0_2G46910 and ATSah_0_4G20600 and ATSah_0_5G62160 and AtCg00510 and AtCg00630 and AtCg01060) or (ATSah_0_CG10220 and ATSah_0_CG10690 and ATSah_0_1G12040 and ATSah_0_1G17180 and ATSah_0_1G37070 and ATSah_0_1G37990 and ATSah_0_1G47530 and ATSah_0_1G50100 and ATSah_0_2G21460 and ATSah_0_2G46910 and ATSah_0_4G20600 and ATSah_0_5G62160 and AtCg00510 and AtCg00630 and AtCg01060) or (ATSah_0_CG10220 and ATSah_0_CG10650 and ATSah_0_1G12040 and ATSah_0_1G17180 and ATSah_0_1G37070 and ATSah_0_1G37990 and ATSah_0_1G47530 and ATSah_0_1G50100 and ATSah_0_2G21460 and ATSah_0_2G46910 and ATSah_0_4G20600 and ATSah_0_5G62160 and AtCg00510 and AtCg00630 and AtCg01060) or (ATSah_0_CG10220 and ATSah_0_CG10590 and ATSah_0_1G12040 and ATSah_0_1G17180 and ATSah_0_1G37070 and ATSah_0_1G37990 and ATSah_0_1G47530 and ATSah_0_1G50100 and ATSah_0_2G21460 and ATSah_0_2G46910 and ATSah_0_4G20600 and ATSah_0_5G62160 and AtCg00510 and AtCg00630 and AtCg01060) or (ATSah_0_CG10220 and ATSah_0_CG10510 and ATSah_0_1G12040 and ATSah_0_1G17180 and ATSah_0_1G37070 and ATSah_0_1G37990 and ATSah_0_1G47530 and ATSah_0_1G50100 and ATSah_0_2G21460 and ATSah_0_2G46910 and ATSah_0_4G20600 and ATSah_0_5G62160 and AtCg00510 and AtCg00630 and AtCg01060) or (ATSah_0_CG10680 and ATSah_0_CG10690 and ATSah_0_1G17180 and ATSah_0_1G37070 and ATSah_0_1G37990 and ATSah_0_1G50100 and ATSah_0_2G46910 and ATSah_0_3G25290 and ATSah_0_4G13720 and ATSah_0_4G20600 and ATSah_0_4G37200 and ATSah_0_5G62160 and AtCg00510 and AtCg00630 and AtCg01060).